One subsystem of SRR9220471.asm1 (Gibbons-Lab/2021_microbiome_course_data), a genome-scale metabolic model of an organism or community that the file does not name: 16 reactions and 20 genes.
The model file names no subsystems; reactions are grouped by the subsystem or pathway that their identifiers have in BiGG, VMH, KEGG or MetaCyc, so a group may be only a fragment of its pathway.

- L-Aspartate + ATP <-> 4-Phospho-L-aspartate + ADP in the cytosol. Aspartate kinase (EC 2.7.2.4), encoded by k141_16_42 or k141_19_167. Rhea 23776, 23777; KEGG R00480; MetaNetX MNXR96085.
- L-Aspartate 4-semialdehyde + NADP+ + Phosphate <-> 4-Phospho-L-aspartate + H+ + NADPH in the cytosol. Aspartate-semialdehyde dehydrogenase (EC 1.2.1.11), encoded by k141_19_169. Rhea 24284, 24285; KEGG R02291; MetaNetX MNXR96039.
- L-Allo-threonine + NADP+ <-> L-2-Amino-3-oxobutanoate + H+ + NADPH in the cytosol. L-allo-threonine dehydrogenase (EC 1.1.1.381), no gene assigned. Rhea 30055, 30056; KEGG R10851; MetaNetX MNXR96121.
- L-Homoserine + NADP+ <-> L-Aspartate 4-semialdehyde + H+ + NADPH in the cytosol. Homoserine dehydrogenase (NADPH) (EC 1.1.1.3), encoded by k141_19_167 or k141_23_68. Rhea 15761, 15762; KEGG R01775; MetaNetX MNXR100734.
- L-Aspartate 4-semialdehyde + Pyruvate -> 2,3-Dihydrodipicolinate + 2 H2O + H+ in the cytosol. Dihydrodipicolinate synthase, encoded by k141_16_21. Rhea 14845, 14846; MetaNetX MNXR125801.
- 2,3-Dihydrodipicolinate + H+ + NADPH -> NADP+ + 2,3,4,5-Tetrahydrodipicolinate in the cytosol. Dihydrodipicolinate reductase (NADPH) (EC 1.3.1.26), encoded by k141_16_24. MetaNetX MNXR134418.
- H2O + Succinyl-CoA + 2,3,4,5-Tetrahydrodipicolinate -> CoA + N-Succinyl-2-L-amino-6-oxoheptanedioate in the cytosol. Tetrahydrodipicolinate succinylase (EC 2.3.1.117), encoded by k141_19_515. Rhea 17325, 17326; KEGG R04365; MetaNetX MNXR104806.
- 2-Oxoglutarate + N-Succinyl-LL-2,6-diaminoheptanedioate <-> L-Glutamate + N-Succinyl-2-L-amino-6-oxoheptanedioate in the cytosol. Succinyldiaminopimelate transaminase (EC 2.6.1.17), encoded by k141_15_160 or k141_17_13 or k141_19_230 or k141_21_530 or k141_21_55. Rhea 11960, 11961; KEGG R04475; MetaNetX MNXR104301.
- ATP + L-Homoserine -> ADP + H+ + O-Phospho-L-homoserine in the cytosol. Homoserine kinase (EC 2.7.1.39), encoded by k141_23_69. Rhea 13985, 13986; KEGG R01771; MetaNetX MNXR100737.
- H2O + O-Phospho-L-homoserine -> Phosphate + L-Threonine in the cytosol. Threonine synthase (EC 4.2.3.1), encoded by k141_21_90. Rhea 10840, 10841; KEGG R01466; MetaNetX MNXR104846.
- L-Threonine -> Acetaldehyde + Glycine in the cytosol. Threonine aldolase (EC 4.1.2.48, 4.1.2.5), encoded by k141_21_499 or k141_21_91. Rhea 19625, 19626; KEGG R00751; MetaNetX MNXR104833.
- H2O + L-Threonine O-3-phosphate -> Phosphate + L-Threonine in the periplasm. Phospho-L-threonine phosphatase (periplasmic) (EC 3.1.3), encoded by k141_18_17. Rhea 30579, 30580; MetaNetX MNXR103332.
- H2O + N-Succinyl-LL-2,6-diaminoheptanedioate -> LL-2,6-Diaminoheptanedioate + Succinate in the cytosol. Succinyl-diaminopimelate desuccinylase (EC 3.5.1.18), encoded by k141_19_275. Rhea 22608, 22609; KEGG R02734; MetaNetX MNXR104300.
- LL-2,6-Diaminoheptanedioate <-> Meso-2,6-Diaminoheptanedioate in the cytosol. Diaminopimelate epimerase (EC 5.1.1.7), encoded by k141_15_207. Rhea 15393, 15394; KEGG R02735; MetaNetX MNXR97143.
- Meso-2,6-Diaminoheptanedioate + H+ -> CO2 + L-Lysine in the cytosol. Diaminopimelate decarboxylase (EC 4.1.1.20), encoded by k141_23_67. Rhea 15101, 15102; KEGG R00451; MetaNetX MNXR97141.
- L-Allo-threonine -> Acetaldehyde + Glycine in the cytosol. L-allo-Threonine Aldolase, encoded by k141_21_91.

Subsystem: Threonine and Lysine Metabolism